Cardiolipin Biosynthesis CL(i-14:0/a-17:0/i-14:0/i-19:0) (SMP0061585, PW062537)

Organism: Homo sapiens
Category: Disease

Description
Cardiolipin (CL) is an important component of the inner mitochondrial membrane where it constitutes about 20% of the total lipid composition. It is essential for the optimal function of numerous enzymes that are involved in mitochondrial energy metabolism. (Wikipedia) Cardiolipin biosynthesis occurs mainly in the mitochondria, but there also exists an alternative synthesis route for CDP-diacylglycerol that takes place in the endoplasmic reticulum. This second route may supplement this pathway. All membrane-localized enzymes are coloured dark green in the image. First, dihydroxyacetone phosphate (or glycerone phosphate) from glycolysis is used by the cytosolic enzyme glycerol-3-phosphate dehydrogenase [NAD(+)] to synthesize sn-glycerol 3-phosphate. Second, the mitochondrial outer membrane enzyme glycerol-3-phosphate acyltransferase esterifies an acyl-group to the sn-1 position of sn-glycerol 3-phosphate to form 1-acyl-sn-glycerol 3-phosphate (lysophosphatidic acid or LPA). Third, the enzyme 1-acyl-sn-glycerol-3-phosphate acyltransferase converts LPA into phosphatidic acid (PA or 1,2-diacyl-sn-glycerol 3-phosphate) by esterifying an acyl-group to the sn-2 position of the glycerol backbone. PA is then transferred to the inner mitochondrial membrane to continue cardiolipin synthesis. Fourth, magnesium-dependent phosphatidate cytidylyltransferase catalyzes the conversion of PA into CDP-diacylglycerol. Fifth, CDP-diacylglycerol--glycerol-3-phosphate 3-phosphatidyltransferase synthesizes phosphatidylglycerophosphate (PGP). Sixth, phosphatidylglycerophosphatase and protein-tyrosine phosphatase dephosphorylates PGP to form phosphatidylglycerol (PG). Last, cardiolipin synthase catalyzes the synthesis of cardiolipin by transferring a phosphatidyl group from a second CDP-diacylglycerol to PG. It requires a divalent metal cation cofactor. Newly synthesized cardiolipins undergo remodeling, a process carried out by the enzyme tafazzin. A mutated tafazzin gene disrupts this post-synthetic remodeling and causes Barth syndrome (BTHS), an X-linked human disease (PMID: 16973164). BTHS patients seem to lack acyl specificity and consequently, many potential cardiolipin species can exist (PMID: 16226238).

Reactions and transport
1. NADH + Dihydroxyacetone phosphate + Hydrogen Ion => NAD + Glycerol 3-phosphate; catalysed by Glycerol-3-phosphate dehydrogenase [NAD(+)], cytoplasmic (GPD1)
2. Isotetradecanoyl-CoA + Glycerol 3-phosphate => Coenzyme A + LPA(i-14:0/0:0); catalysed by Glycerol-3-phosphate acyltransferase 1, mitochondrial (GPAM)
3. LPA(i-14:0/0:0) + Anteisoheptadecanoyl-CoA => Coenzyme A + PA(i-14:0/a-17:0); catalysed by 1-acyl-sn-glycerol-3-phosphate acyltransferase epsilon (AGPAT5)
4. PA(i-14:0/a-17:0) + Cytidine triphosphate => CDP-DG(i-14:0/a-17:0) + Pyrophosphate; catalysed by Phosphatidate cytidylyltransferase 2 (CDS2); EC 2.7.7.41
5. CDP-DG(i-14:0/a-17:0) + Glycerol 3-phosphate => Cytidine monophosphate + PGP(i-14:0/a-17:0); catalysed by CDP-diacylglycerol--glycerol-3-phosphate 3-phosphatidyltransferase, mitochondrial (PGS1); EC 2.7.8.5
6. Water + PGP(i-14:0/a-17:0) => PG(i-14:0/a-17:0) + Phosphate; catalysed by Phosphatidylglycerophosphatase and protein-tyrosine phosphatase 1 (PTPMT1)
7. PG(i-14:0/a-17:0) + CDP-DG(i-14:0/i-19:0) => Cytidine monophosphate + CL(i-14:0/a-17:0/i-14:0/i-19:0); catalysed by Cardiolipin synthase (CRLS1)

Linked pathways
Glycolysis via Dihydroxyacetone phosphate

Proteins
Phosphatidate cytidylyltransferase 2 (CDS2, O95674); Cardiolipin synthase (CRLS1, Q9UJA2); CDP-diacylglycerol--glycerol-3-phosphate 3-phosphatidyltransferase, mitochondrial (PGS1, Q32NB8); Glycerol-3-phosphate acyltransferase 1, mitochondrial (GPAM, Q9HCL2); Glycerol-3-phosphate dehydrogenase [NAD(+)], cytoplasmic (GPD1, P21695); Phosphatidylglycerophosphatase and protein-tyrosine phosphatase 1 (PTPMT1, Q8WUK0); 1-acyl-sn-glycerol-3-phosphate acyltransferase epsilon (AGPAT5, Q9NUQ2)

Metabolites
Anteisoheptadecanoyl-CoA; CDP-DG(i-14:0/a-17:0); CDP-DG(i-14:0/i-19:0); CL(i-14:0/a-17:0/i-14:0/i-19:0); Coenzyme A; Cytidine monophosphate; Cytidine triphosphate; Dihydroxyacetone phosphate; Glycerol 3-phosphate; Hydrogen Ion; Isotetradecanoyl-CoA; LPA(i-14:0/0:0); NAD; NADH; PA(i-14:0/a-17:0); PG(i-14:0/a-17:0); PGP(i-14:0/a-17:0); Phosphate; Pyrophosphate; Water

References
PMID 16678169, PMID 21173190, PMID 22409430, PMID 18238778, PMID 16460752, PMID 24549054, PMID 7772607, PMID 14702039, PMID 17974005